# Nucleotide metabolism - Mammaliicoccus lentus
KEGG pathway mlen01232
Organism: Mammaliicoccus lentus (Prokaryotes > Bacteria > Bacilli > Mammaliicoccus)
Genes are placed on KEGG's reference pathway by orthology. The organism may not use every step.
Class: Pathway map

[Deoxyribonucleotide biosynthesis, ADP/GDP/CDP/UDP => dATP/dGTP/dCTP/dUTP (module M00053, complete in this genome)]
1) ADP => dADP. dADP + Thioredoxin disulfide + H2O <=> Thioredoxin + ADP (R02017, EC 1.17.4.1). Catalysed by ribonucleoside-diphosphate reductase alpha chain: nrdE (H3V22_12285); ribonucleoside-diphosphate reductase beta chain: nrdF (H3V22_12290).
2) dADP <=> dATP. ATP + dADP <=> ADP + dATP (R01137, EC 2.7.4.6). Catalysed by nucleoside-diphosphate kinase: ndk (H3V22_02325).
3) New starting compound: GDP => dGDP. dGDP + Thioredoxin disulfide + H2O <=> GDP + Thioredoxin (R02019, EC 1.17.4.1). Catalysed by ribonucleoside-diphosphate reductase alpha chain: nrdE; ribonucleoside-diphosphate reductase beta chain: nrdF.
4) dGDP <=> dGTP. ATP + dGDP <=> ADP + dGTP (R01857, EC 2.7.4.6). Catalysed by nucleoside-diphosphate kinase: ndk.
5) New starting compound: CDP => dCDP. dCDP + Thioredoxin disulfide + H2O <=> Thioredoxin + CDP (R02024, EC 1.17.4.1). Catalysed by ribonucleoside-diphosphate reductase alpha chain: nrdE; ribonucleoside-diphosphate reductase beta chain: nrdF.
6) dCDP <=> dCTP. ATP + dCDP <=> ADP + dCTP (R02326, EC 2.7.4.6). Catalysed by nucleoside-diphosphate kinase: ndk.
7) New starting compound: UDP <=> dUDP. dUDP + Thioredoxin disulfide + H2O <=> Thioredoxin + UDP (R02018, EC 1.17.4.1). Catalysed by ribonucleoside-diphosphate reductase alpha chain: nrdE; ribonucleoside-diphosphate reductase beta chain: nrdF.
8) dUDP <=> dUTP. ATP + dUDP <=> ADP + dUTP (R02331, EC 2.7.4.6). Catalysed by nucleoside-diphosphate kinase: ndk.

[Guanine ribonucleotide biosynthesis, IMP => GDP,GTP (module M00050, complete in this genome)]
1) IMP => Xanthosine 5'-phosphate. IMP + NAD+ + H2O <=> Xanthosine 5'-phosphate + NADH + H+ (R01130, EC 1.1.1.205). Catalysed by IMP dehydrogenase: guaB (H3V22_09600).
2) Xanthosine 5'-phosphate => GMP. ATP + Xanthosine 5'-phosphate + Ammonia <=> AMP + Diphosphate + GMP (R01230, EC 6.3.5.2). Catalysed by GMP synthase (glutamine-hydrolysing): guaA (H3V22_09605). Alternatively: ATP + Xanthosine 5'-phosphate + L-Glutamine + H2O <=> AMP + Diphosphate + GMP + L-Glutamate (R01231, EC 6.3.5.2). Catalysed by GMP synthase (glutamine-hydrolysing): guaA.
3) GMP <=> GDP. ATP + GMP <=> ADP + GDP (R00332, EC 2.7.4.8). Catalysed by guanylate kinase: gmk (H3V22_00425).
4) GDP <=> GTP. ATP + GDP <=> ADP + GTP (R00330, EC 2.7.4.6). Catalysed by nucleoside-diphosphate kinase: ndk.

[Pyrimidine ribonucleotide biosynthesis, UMP => UDP/UTP,CDP/CTP (module M00052, complete in this genome)]
1) UMP <=> UDP. ATP + UMP <=> ADP + UDP (R00158, EC 2.7.4.22). Catalysed by uridylate kinase: H3V22_00730.
2) UDP <=> UTP. ATP + UDP <=> ADP + UTP (R00156, EC 2.7.4.6). Catalysed by nucleoside-diphosphate kinase: ndk.
3) UTP => CTP. ATP + UTP + Ammonia <=> ADP + Orthophosphate + CTP (R00571, EC 6.3.4.2). Catalysed by CTP synthase: H3V22_05610. Alternatively: ATP + UTP + L-Glutamine + H2O <=> ADP + Orthophosphate + CTP + L-Glutamate (R00573, EC 6.3.4.2). Catalysed by CTP synthase: H3V22_05610.
4) CTP <=> CDP. ATP + CDP <=> ADP + CTP (R00570, EC 2.7.4.6). Catalysed by nucleoside-diphosphate kinase: ndk.

[Adenine ribonucleotide biosynthesis, IMP => ADP,ATP (module M00049, complete in this genome)]
1) IMP => N6-(1,2-Dicarboxyethyl)-AMP. GTP + IMP + L-Aspartate <=> GDP + Orthophosphate + N6-(1,2-Dicarboxyethyl)-AMP (R01135, EC 6.3.4.4). Catalysed by adenylosuccinate synthase: H3V22_09275.
2) N6-(1,2-Dicarboxyethyl)-AMP => AMP. N6-(1,2-Dicarboxyethyl)-AMP <=> Fumarate + AMP (R01083, EC 4.3.2.2). Catalysed by adenylosuccinate lyase: purB (H3V22_04855).
3) AMP <=> ADP. ATP + AMP <=> 2 ADP (R00127, EC 2.7.4.3). Catalysed by adenylate kinase: H3V22_05945.
4) ADP <=> ATP. ATP + NDP <=> ADP + Nucleoside triphosphate (R00331, EC 2.7.4.6). Catalysed by nucleoside-diphosphate kinase: ndk.

[Pyrimidine deoxyribonucleotide biosynthesis, UDP => dTTP (module M00938, partly present)]
1) UDP <=> dUDP. Reaction R02018 (nrdE, nrdF), as in step 7 of module M00053.
2) dUDP <=> dUTP. Reaction R02331 (ndk), as in step 8 of module M00053.
3) dUTP => dUMP. Reaction R02100. No gene is listed for this step.
4) dUMP => dTMP. dUMP + 5,10-Methylenetetrahydrofolate <=> Dihydrofolate + dTMP (R02101, EC 2.1.1.45). Catalysed by thymidylate synthase: H3V22_02125. Alternatively: 5,10-Methylenetetrahydrofolate + dUMP + NADPH + H+ <=> Tetrahydrofolate + dTMP + NADP+ (R06613, EC 2.1.1.148). Catalysed by thymidylate synthase (FAD): thyX (H3V22_01690).
5) dTMP => dTDP. ATP + dTMP <=> ADP + dTDP (R02094, EC 2.7.4.9). Catalysed by dTMP kinase: H3V22_09850.
6) dTDP <=> dTTP. ATP + dTDP <=> ADP + dTTP (R02093, EC 2.7.4.6). Catalysed by nucleoside-diphosphate kinase: ndk.

[Further reactions]
- Adenosine => Inosine. Adenosine + H2O <=> Inosine + Ammonia (R01560, EC 3.5.4.4). Catalysed by purine-nucleoside/S-methyl-5'-thioadenosine phosphorylase / adenosine deaminase: pgeF (H3V22_00310).
- Inosine <=> Hypoxanthine. Inosine + Orthophosphate <=> Hypoxanthine + alpha-D-Ribose 1-phosphate (R01863, EC 2.4.2.1). Catalysed by purine-nucleoside phosphorylase: deoD (H3V22_05715); purine-nucleoside/S-methyl-5'-thioadenosine phosphorylase / adenosine deaminase: pgeF.
- Guanosine <=> Guanine. Guanosine + Orthophosphate <=> Guanine + alpha-D-Ribose 1-phosphate (R02147, EC 2.4.2.1). Catalysed by purine-nucleoside phosphorylase: deoD; purine-nucleoside/S-methyl-5'-thioadenosine phosphorylase / adenosine deaminase: pgeF.
- Adenine <=> AMP. AMP + Diphosphate <=> Adenine + 5-Phospho-alpha-D-ribose 1-diphosphate (R00190, EC 2.4.2.7). Catalysed by adenine phosphoribosyltransferase: H3V22_03235.
- Hypoxanthine => IMP. IMP + Diphosphate <=> Hypoxanthine + 5-Phospho-alpha-D-ribose 1-diphosphate (R01132, EC 2.4.2.8). Catalysed by hypoxanthine phosphoribosyltransferase: hpt (H3V22_09995).
- GMP => IMP. IMP + Ammonia + NADP+ <=> GMP + NADPH + H+ (R01134, EC 1.7.1.7). Catalysed by GMP reductase: guaC (H3V22_01410).
- Deoxyguanosine => dGMP. ATP + Deoxyguanosine <=> ADP + dGMP (R01967, EC 2.7.1.113). Catalysed by deoxyguanosine kinase: H3V22_10335.
- Deoxyguanosine <=> Guanine. Deoxyguanosine + Orthophosphate <=> Guanine + 2-Deoxy-D-ribose 1-phosphate (R01969, EC 2.4.2.1). Catalysed by purine-nucleoside phosphorylase: deoD.
- Guanine => GMP. GMP + Diphosphate <=> Guanine + 5-Phospho-alpha-D-ribose 1-diphosphate (R01229, EC 2.4.2.22, 2.4.2.8). Catalysed by hypoxanthine phosphoribosyltransferase: hpt; xanthine phosphoribosyltransferase: xpt (H3V22_09590).
- dGMP <=> dGDP. ATP + dGMP <=> ADP + dGDP (R02090, EC 2.7.4.8). Catalysed by guanylate kinase: gmk.
- Uracil => UMP. UMP + Diphosphate <=> Uracil + 5-Phospho-alpha-D-ribose 1-diphosphate (R00966, EC 2.4.2.9). Catalysed by uracil phosphoribosyltransferase: upp (H3V22_05525); pyrimidine operon attenuation protein / uracil phosphoribosyltransferase: pyrR (H3V22_00355).
- Uridine => UMP. ATP + Uridine <=> ADP + UMP (R00964, EC 2.7.1.48). Catalysed by uridine kinase: udk (H3V22_03105).
- Uridine => UMP. GTP + Uridine <=> GDP + UMP (R00968, EC 2.7.1.48). Catalysed by uridine kinase: udk.
- Uridine <=> Uracil. Uridine + Orthophosphate <=> Uracil + alpha-D-Ribose 1-phosphate (R01876, EC 2.4.2.2). Catalysed by pyrimidine-nucleoside phosphorylase: H3V22_05700.
- Cytidine => CMP. ATP + Cytidine <=> ADP + CMP (R00513, EC 2.7.1.48). Catalysed by uridine kinase: udk.
- CMP <=> CDP. ATP + CMP <=> ADP + CDP (R00512, EC 2.7.4.25). Catalysed by CMP/dCMP kinase: H3V22_02375.
- Cytidine => CMP. GTP + Cytidine <=> GDP + CMP (R00517, EC 2.7.1.48). Catalysed by uridine kinase: udk.
- Cytidine => Uridine. Cytidine + H2O <=> Uridine + Ammonia (R01878, EC 3.5.4.5). Catalysed by cytidine deaminase: H3V22_00235, cdd (H3V22_02900).
- Cytidine <=> Cytosine. Cytidine + Orthophosphate <=> Cytosine + alpha-D-Ribose 1-phosphate (R02296, EC 2.4.2.2). Catalysed by pyrimidine-nucleoside phosphorylase: H3V22_05700.
- dCMP => dUMP. dCMP + H2O <=> dUMP + Ammonia (R01663, EC 3.5.4.12). Catalysed by dCMP deaminase: H3V22_03010.
- dUMP => dUDP. ATP + dUMP <=> ADP + dUDP (R02098, EC 2.7.4.9). Catalysed by dTMP kinase: H3V22_09850.
- Deoxyuridine => dUMP. ATP + Deoxyuridine <=> ADP + dUMP (R02099, EC 2.7.1.21). Catalysed by thymidine kinase: H3V22_05565.
- Deoxycytidine => dCMP. ATP + Deoxycytidine <=> ADP + dCMP (R01666, EC 2.7.1.74). Catalysed by deoxyadenosine/deoxycytidine kinase: H3V22_10330.
- dCMP <=> dCDP. ATP + dCMP <=> ADP + dCDP (R01665, EC 2.7.4.25). Catalysed by CMP/dCMP kinase: H3V22_02375.
- Deoxycytidine => Deoxyuridine. Deoxycytidine + H2O <=> Deoxyuridine + Ammonia (R02485, EC 3.5.4.5). Catalysed by cytidine deaminase: H3V22_00235, cdd.
- dCTP => dUTP. dCTP + H2O <=> dUTP + Ammonia (R02325, EC 3.5.4.13). Catalysed by dCTP deaminase: dcd (H3V22_12675).
- Thymidine => dTMP. ATP + Thymidine <=> ADP + dTMP (R01567, EC 2.7.1.21). Catalysed by thymidine kinase: H3V22_05565.
- Thymidine <=> Thymine. Thymidine + Orthophosphate <=> Thymine + 2-Deoxy-D-ribose 1-phosphate (R01570, EC 2.4.2.2). Catalysed by pyrimidine-nucleoside phosphorylase: H3V22_05700.
- Adenosine <=> Adenine. Adenosine + Orthophosphate <=> Adenine + alpha-D-Ribose 1-phosphate (R01561, EC 2.4.2.1). Catalysed by purine-nucleoside phosphorylase: deoD; purine-nucleoside/S-methyl-5'-thioadenosine phosphorylase / adenosine deaminase: pgeF.
- Xanthine => Xanthosine 5'-phosphate. Xanthosine 5'-phosphate + Diphosphate <=> Xanthine + 5-Phospho-alpha-D-ribose 1-diphosphate (R02142, EC 2.4.2.22, 2.4.2.8). Catalysed by hypoxanthine phosphoribosyltransferase: hpt; xanthine phosphoribosyltransferase: xpt.
- Xanthosine <=> Xanthine. Xanthosine + Orthophosphate <=> Xanthine + alpha-D-Ribose 1-phosphate (R02297, EC 2.4.2.1). Catalysed by purine-nucleoside phosphorylase: deoD.
- XTP => Xanthosine 5'-phosphate. XTP + H2O <=> Xanthosine 5'-phosphate + Diphosphate (R02720, EC 3.6.1.66). Catalysed by XTP/dITP diphosphohydrolase: H3V22_00215.
- dIDP <=> dITP. ATP + dIDP <=> ADP + dITP (R03530, EC 2.7.4.6). Catalysed by nucleoside-diphosphate kinase: ndk.
- dITP => 2'-Deoxyinosine 5'-phosphate. dITP + H2O <=> 2'-Deoxyinosine 5'-phosphate + Diphosphate (R03531, EC 3.6.1.66). Catalysed by XTP/dITP diphosphohydrolase: H3V22_00215.
- Deoxyinosine <=> Hypoxanthine. Deoxyinosine + Orthophosphate <=> Hypoxanthine + 2-Deoxy-D-ribose 1-phosphate (R02748, EC 2.4.2.1). Catalysed by purine-nucleoside phosphorylase: deoD.
- IDP <=> ITP. ATP + IDP <=> ADP + ITP (R00722, EC 2.7.4.6). Catalysed by nucleoside-diphosphate kinase: ndk.
- dAMP <=> dADP. ATP + dAMP <=> ADP + dADP (R01547, EC 2.7.4.3). Catalysed by adenylate kinase: H3V22_05945.
- Deoxyadenosine => dAMP. ATP + Deoxyadenosine <=> ADP + dAMP (R02089, EC 2.7.1.76). Catalysed by deoxyadenosine/deoxycytidine kinase: H3V22_10330.
- Deoxyadenosine <=> Adenine. Deoxyadenosine + Orthophosphate <=> Adenine + 2-Deoxy-D-ribose 1-phosphate (R02557, EC 2.4.2.1). Catalysed by purine-nucleoside phosphorylase: deoD.

[Modules complete in this genome]
- Adenine ribonucleotide biosynthesis, IMP => ADP,ATP (M00049)
- Guanine ribonucleotide biosynthesis, IMP => GDP,GTP (M00050)
- Pyrimidine ribonucleotide biosynthesis, UMP => UDP/UTP,CDP/CTP (M00052)
- Deoxyribonucleotide biosynthesis, ADP/GDP/CDP/UDP => dATP/dGTP/dCTP/dUTP (M00053)
